Glutamate metabolism in Achromobacter xylosoxidans
Subsystem of Achromobacter xylosoxidans GCA_001815425.1 (cristalzucsd/Achromobacter_xylosoxidans), a genome-scale metabolic model of Achromobacter xylosoxidans. It holds 6 reactions and 12 genes.
The model file names no subsystems; reactions are grouped by the subsystem or pathway that their identifiers have in BiGG, VMH, KEGG or MetaCyc, so a group may be only a fragment of its pathway.

1. Glutaminase, EC 6.3.5.2, 4.3.3.6, 6.3.5.5, 1.4.7.1, 6.3.5.4, 3.5.1.2, 6.3.4.2, 1.4.1.13, 3.5.1.38
   H2O + L-Glutamine → Ammonium + L-Glutamate  (periplasm)
   Genes: (G_OFO56847__46__1 and G_OFO56846__46__1) or G_OFO70278__46__1 or G_OFO70811__46__1 or G_OFO63335__46__1 or G_OFO58048__46__1 or G_OFO58049__46__1 or G_OFO64839__46__1

2. Glutaminase, EC 6.3.5.2, 4.3.3.6, 6.3.5.5, 1.4.7.1, 6.3.5.4, 3.5.1.2, 6.3.4.2, 1.4.1.13, 3.5.1.38
   L-Glutamine + H2O → Ammonium + L-Glutamate  (cytoplasm)
   Genes: (G_OFO56847__46__1 and G_OFO56846__46__1) or G_OFO70278__46__1 or G_OFO70811__46__1 or G_OFO63335__46__1 or G_OFO58048__46__1 or G_OFO58049__46__1 or G_OFO64839__46__1

3. Glutamate Decarboxylase, EC 4.1.1.15
   H+ + L-Glutamate → 4-Aminobutanoate + CO2  (cytoplasm)
   Genes: G_OFO69737__46__1

4. Glutamate dehydrogenase (NADP), EC 1.4.1.13, 1.4.1.3, 1.4.1.4
   NADP+ + L-Glutamate + H2O ⇌ 2-Oxoglutarate + H+ + Ammonium + NADPH  (cytoplasm)
   Genes: G_OFO67214__46__1 or G_OFO67556__46__1 or (G_OFO56847__46__1 and G_OFO56846__46__1)

5. Glutamate synthase (NADPH), EC 1.4.1.13
   2-Oxoglutarate + H+ + L-Glutamine + NADPH → NADP+ + 2 L-Glutamate  (cytoplasm)
   Genes: G_OFO56847__46__1 and G_OFO56846__46__1

6. Glutamine synthetase, EC 6.3.1.2
   Ammonium + ATP + L-Glutamate → H+ + ADP + Phosphate + L-Glutamine  (cytoplasm)
   Genes: G_OFO67902__46__1

Genes: G_OFO56847__46__1, G_OFO56846__46__1, G_OFO70278__46__1, G_OFO70811__46__1, G_OFO63335__46__1, G_OFO58048__46__1, G_OFO58049__46__1, G_OFO64839__46__1, G_OFO69737__46__1, G_OFO67214__46__1, G_OFO67556__46__1, G_OFO67902__46__1